One subsystem of Buchnera_aphidicola_str._APS_(Acyrthosiphon_pisum)_SEED_model (dengxiao01/model_contorl), a genome-scale metabolic model of Buchnera aphidicola str. APS (Acyrthosiphon pisum): 3 reactions.
The model file names no subsystems; reactions are grouped by the subsystem or pathway that their identifiers have in BiGG, VMH, KEGG or MetaCyc, so a group may be only a fragment of its pathway.

1. mnxr188589c3, EC 1.2.1.-, 1.2.1.25, 1.2.4.4, 1.8.1.4, 2.3.1.168
   NADH + (2S)-2-methylbutanoyl-CoA + CO2 <-> (S)-3-methyl-2-oxopentanoate + CoA + NAD(+)  (cytoplasm)

2. mnxr191144c3, EC 1.4.1.20, 1.4.1.8, 1.4.1.9
   NADH + H(+) + 4-methyl-2-oxopentanoate + NH4(+) <-> L-leucine + NAD(+) + H2O  (cytoplasm)

3. mnxr192686c3, EC 2.6.1.1, 2.6.1.42, 2.6.1.57, 2.6.1.6, 2.6.1.67, 2.6.1.88
   L-leucine + 2-oxoglutarate <-> 4-methyl-2-oxopentanoate + L-glutamate  (cytoplasm)

Subsystem: Valine, leucine and isoleucine degradation